Galactose metabolism in Escherichia coli STEC C165 02
Subsystem of AGORA2 Escherichia coli STEC C165 02, a genome-scale metabolic model of Escherichia coli STEC C165 02, version 2.01. It holds 11 reactions and 11 genes.

1. galactonate dehydratase (GALCTND), EC 4.2.1.6
   D-Galactonate => 2-Dehydro-3-deoxy-D-galactonate + H2O  (cytosol)
   Genes: BD21_RS23195

2. 2-dehydro-3-deoxygalactonokinase (DDGALK), EC 2.7.1.58
   2-Dehydro-3-deoxy-D-galactonate + ATP => 2-Dehydro-3-deoxy-D-galactonate 6-phosphate + ADP + H+  (cytosol)
   Genes: BD21_RS23205

3. 2-dehydro-3-deoxy-6-phosphogalactonate aldolase (DDPGALA), EC 4.1.2.21
   2-Dehydro-3-deoxy-D-galactonate 6-phosphate <=> Glyceraldehyde 3-phosphate + Pyruvate  (cytosol)
   Genes: BD21_RS23200

4. Tagatose-bisphosphate aldolase (TGBPA), EC 4.1.2.40
   D-Tagatose 1,6-biphosphate <=> Dihydroxyacetone phosphate + Glyceraldehyde 3-phosphate  (cytosol)
   Genes: BD21_RS20100

5. Galactitol-1-phosphate dehydrogenase (GLTPD), EC 1.1.1.251
   Galactitol 1-phosphate + NAD+ <=> H+ + NADH + D-Tagatose 6-phosphate  (cytosol)
   Genes: BD21_RS14225

6. b-galactosidase (LACZ), EC 3.2.1.23
   H2O + Lactose => D-Galactose + D-glucose  (cytosol)
   Genes: BD21_RS04380

7. Galactokinase (GALK), EC 2.7.1.6
   ATP + D-Galactose => ADP + D-galactopyranose 1-phosphate + H+  (cytosol)
   Genes: BD21_RS06475

8. Galactose-1-Phosphate Uridylyltransferase (GALT), EC 2.7.7.10, 2.7.7.64
   D-galactopyranose 1-phosphate + H+ + UTP <=> Diphosphate + UDP-D-galactose(2-)  (cytosol)
   Genes: BD21_RS06480

9. UDPglucose 4-Epimerase (UDPG4E), EC 5.1.3.2
   UDPglucose <=> UDP-D-galactose(2-)  (cytosol)
   Genes: BD21_RS06485

10. UDPglucose-Hexose-1-Phosphate Uridylyltransferase (UGLT), EC 2.7.7.12
   D-galactopyranose 1-phosphate + UDPglucose <=> D-Glucose 1-phosphate + UDP-D-galactose(2-)  (cytosol)

11. UTP-Glucose-1-Phosphate Uridylyltransferase (GALU), EC 2.7.7.9
   D-Glucose 1-phosphate + H+ + UTP <=> Diphosphate + UDPglucose  (cytosol)
   Genes: BD21_RS09515 or BD21_RS13995

Genes: BD21_RS23205, BD21_RS23200, BD21_RS23195, BD21_RS06475, BD21_RS06480, BD21_RS09515, BD21_RS13995, BD21_RS14225, BD21_RS04380, BD21_RS20100, BD21_RS06485